ML_bin_25_pep (JianfengLiu1/Biohydrogen_GEMs_iMeta): Oxidative Phosphorylation
Organism: an organism or community that the file does not name
10 reactions and 8 genes.
The model file names no subsystems; reactions are grouped by the subsystem or pathway that their identifiers have in BiGG, VMH, KEGG or MetaCyc, so a group may be only a fragment of its pathway.

reaction | equation | compartment | EC | gene rule | PMID
ATP synthase (four protons for one ATP) (periplasm) | ADP [cytosol] + 4 H+ [periplasm] + Phosphate [cytosol] ⇌ ATP [cytosol] + H2O [cytosol] + 3 H+ [cytosol] | several | 3.6.3.14 | ML_bin_25_GM002372 | -
Cytochrome oxidase bd (ubiquinol-8: 2 protons) | 2 H+ [cytosol] + 0.5 O2 [cytosol] + Ubiquinol-8 [cytosol] → H2O [cytosol] + 2 H+ [extracellular space] + Ubiquinone-8 [cytosol] | several | - | ML_bin_25_GM001715 | -
Cytochrome oxidase bd (ubiquinol-8: 2 protons) (periplasm) | 2 H+ [cytosol] + 0.5 O2 [cytosol] + Ubiquinol-8 [cytosol] → H2O [cytosol] + 2 H+ [periplasm] + Ubiquinone-8 [cytosol] | several | - | ML_bin_25_GM001715 or (ML_bin_25_GM001715 and ML_bin_25_GM001716) | -
L-Lactate dehydrogenase (ubiquinone) | L-Lactate + Ubiquinone-8 → Pyruvate + Ubiquinol-8 | cytosol | 1.1.2.3 | ML_bin_25_GM002684 | -
Quinol monooxygenase (Ubiquinol-8) | 2 O2 + Ubiquinol-8 → 2 H+ + 2 Superoxide anion + Ubiquinone-8 | cytosol | - | - | -
Succinate dehyrdogenase | Flavin adenine dinucleotide reduced + Ubiquinone-8 → Flavin adenine dinucleotide oxidized + Ubiquinol-8 | cytosol | - | ML_bin_25_GM002149 | -
Thioredoxin reductase (NADPH) | H+ + Nicotinamide adenine dinucleotide phosphate - reduced + Oxidized thioredoxin → Nicotinamide adenine dinucleotide phosphate + Reduced thioredoxin | cytosol | 1.6.4.5, 1.8.1.9 | ML_bin_25_GM000385 or ML_bin_25_GM001277 or (ML_bin_25_GM000385 and ML_bin_25_GM001277) | -
Cytochrome oxidase bd (menaquinol-8: 2 protons) (periplasm) | 2 H+ [cytosol] + Menaquinol 8 [cytosol] + 0.5 O2 [cytosol] → H2O [cytosol] + 2 H+ [periplasm] + Menaquinone 8 [cytosol] | several | - | ML_bin_25_GM001715 or (ML_bin_25_GM001715 and ML_bin_25_GM001716) | -
L-Lactate dehydrogenase (menaquinone) | L-Lactate + Menaquinone 8 → Menaquinol 8 + Pyruvate | cytosol | 1.1.2.3 | ML_bin_25_GM002684 | -
NADPH Quinone Reductase (Menaquinone-8) | H+ + Menaquinone 8 + Nicotinamide adenine dinucleotide phosphate - reduced → Menaquinol 8 + Nicotinamide adenine dinucleotide phosphate | cytosol | - | ML_bin_25_GM001814 | -